One subsystem of 2751_or_mb1_mdr_rdr_dp_mb2_lib_bz_fix (JorgeAEP/JorgeEspejel_MasterThesis), a genome-scale metabolic model of an organism or community that the file does not name: 6 reactions and 1 gene.
The model file names no subsystems; reactions are grouped by the subsystem or pathway that their identifiers have in BiGG, VMH, KEGG or MetaCyc, so a group may be only a fragment of its pathway.

1. NADH hydratase
   H2O + NADH -> (R)-NADHX  (cytosol)
   Genes: none (spontaneous)

2. NADHX epimerase
   Adenosine 5'-(3-{5-[(2S)-5-carbamoyl-2-hydroxy-3,4-dihydropyridin-1-yl]-5-deoxy-?-D-ribofuranosyl} dihydrogen diphosphate) <-> (R)-NADHX  (cytosol)
   Genes: MPMADM_03576

3. NADHX dehydratase
   ADP + Adenosine 5'-(3-{5-[(2S)-5-carbamoyl-2-hydroxy-3,4-dihydropyridin-1-yl]-5-deoxy-?-D-ribofuranosyl} dihydrogen diphosphate) -> AMP + H+ + NADH + Phosphate  (cytosol)
   Genes: MPMADM_03576

4. NADPH hydratase
   H2O + NADPH -> (R)-NADPHX  (cytosol)
   Genes: none (spontaneous)

5. NADPHX epimerase
   (R)-NADPHX <-> (S)-NADPHX  (cytosol)
   Genes: MPMADM_03576

6. NADPHX dehydratase
   ADP + (S)-NADPHX -> AMP + H+ + NADPH + Phosphate  (cytosol)
   Genes: MPMADM_03576

Subsystem: Metabolite Repair